One subsystem of GCF_009696405.1 (pascalaldo/bigg_models_data), a genome-scale metabolic model of an organism or community that the file does not name: 86 reactions and 78 genes.
The model file names no subsystems; reactions are grouped by the subsystem or pathway that their identifiers have in BiGG, VMH, KEGG or MetaCyc, so a group may be only a fragment of its pathway.

reaction | equation | compartment | EC | gene rule | PMID
4-amino-4-deoxychorismate synthase | Chorismate + L-Glutamine => 4-amino-4-deoxychorismate + L-Glutamate | cytosol | 2.6.1.85 | CLOINNGCF_009696405_01350 | -
4-aminobenzoate synthase | 4-amino-4-deoxychorismate => 4-Aminobenzoate + H+ + Pyruvate | cytosol | 4.1.3.38 | CLOINNGCF_009696405_08445 | -
1-deoxy-D-xylulose 5-phosphate synthase | Glyceraldehyde 3-phosphate + H+ + Pyruvate => CO2 + 1-deoxy-D-xylulose 5-phosphate | cytosol | 2.2.1.7 | CLOINNGCF_009696405_09335 | -
1-deoxy-D-xylulose reductoisomerase | 1-deoxy-D-xylulose 5-phosphate + H+ + NADPH => 2-C-methyl-D-erythritol 4-phosphate + NADP+ | cytosol | 1.1.1.267 | CLOINNGCF_009696405_09805 | -
2-C-methyl-D-erythritol 4-phosphate cytidylyltransferase | 2-C-methyl-D-erythritol 4-phosphate + CTP + H+ => 4-(cytidine 5'-diphospho)-2-C-methyl-D-erythritol + Diphosphate | cytosol | 2.7.7.60 | CLOINNGCF_009696405_12030 | -
4-(cytidine 5'-diphospho)-2-C-methyl-D-erythritol kinase | 4-(cytidine 5'-diphospho)-2-C-methyl-D-erythritol + ATP => 2-phospho-4-(cytidine 5'-diphospho)-2-C-methyl-D-erythritol + ADP + H+ | cytosol | 2.7.1.148 | CLOINNGCF_009696405_04380 | -
2-C-methyl-D-erythritol 2,4-cyclodiphosphate synthase | 2-phospho-4-(cytidine 5'-diphospho)-2-C-methyl-D-erythritol => 2-C-methyl-D-erythritol 2,4-cyclodiphosphate + CMP | cytosol | 4.6.1.12 | CLOINNGCF_009696405_03340 | -
2C-methyl-D-erythritol 2,4 cyclodiphosphate dehydratase | 2-C-methyl-D-erythritol 2,4-cyclodiphosphate + NADH => 1-hydroxy-2-methyl-2-(E)-butenyl 4-diphosphate + H2O + NAD+ | cytosol | - | CLOINNGCF_009696405_09110 | -
1-hydroxy-2-methyl-2-(E)-butenyl 4-diphosphate reductase (dmpp) | 1-hydroxy-2-methyl-2-(E)-butenyl 4-diphosphate + H+ + NADH => Dimethylallyl diphosphate + H2O + NAD+ | cytosol | 1.17.1.2 | CLOINNGCF_009696405_09090 or CLOINNGCF_009696405_09725 | -
Dimethylallyltranstransferase | Dimethylallyl diphosphate + Isopentenyl diphosphate => Geranyl diphosphate + Diphosphate | cytosol | 2.5.1.1 | CLOINNGCF_009696405_09340 | -
Geranyltranstransferase | Geranyl diphosphate + Isopentenyl diphosphate => Farnesyl diphosphate + Diphosphate | cytosol | 2.5.1.10 | CLOINNGCF_009696405_09340 | -
Octaprenyl pyrophosphate synthase | Farnesyl diphosphate + 5 Isopentenyl diphosphate => All-trans-Octaprenyl diphosphate + 5 Diphosphate | cytosol | 2.5.1.90 | - | -
Undecaprenyl diphosphate synthase | Farnesyl diphosphate + 8 Isopentenyl diphosphate + H+ => 8 Diphosphate + Undecaprenyl diphosphate | cytosol | 2.5.1.31 | CLOINNGCF_009696405_09815 | -
Isopentenyl-diphosphate D-isomerase | Isopentenyl diphosphate <=> Dimethylallyl diphosphate | cytosol | 5.3.3.2 | CLOINNGCF_009696405_09085 | -
1-hydroxy-2-methyl-2-(E)-butenyl 4-diphosphate reductase (ipdp) | 1-hydroxy-2-methyl-2-(E)-butenyl 4-diphosphate + H+ + NADH => H2O + Isopentenyl diphosphate + NAD+ | cytosol | 1.17.1.2 | CLOINNGCF_009696405_09090 or CLOINNGCF_009696405_09725 | -
Thiazole phosphate synthesis | ATP + L-Cysteine + 1-deoxy-D-xylulose 5-phosphate + L-Tyrosine => 4-Hydroxy-benzyl alcohol + 4-Methyl-5-(2-phosphoethyl)-thiazole + L-Alanine + AMP + CO2 + H2O + H+ + Diphosphate | cytosol | - | CLOINNGCF_009696405_02790 or CLOINNGCF_009696405_04855 or CLOINNGCF_009696405_05315 or CLOINNGCF_009696405_09980 | -
Thiamine-phosphate diphosphorylase | 2-Methyl-4-amino-5-hydroxymethylpyrimidine diphosphate + 4-Methyl-5-(2-phosphoethyl)-thiazole + H+ => Diphosphate + Thiamin monophosphate | cytosol | 2.5.1.3 | CLOINNGCF_009696405_04575 | -
Thiamine-phosphate kinase | ATP + Thiamin monophosphate => ADP + Thiamine diphosphate | cytosol | 2.7.4.16 | - | -
Acidphosphatase | 2 H2O + Thiamine diphosphate => H+ + 2 Phosphate + Thiamin | cytosol | 3.1.3.2 | CLOINNGCF_009696405_03930 | -
Dihydrofolate synthase | ATP + Dihydropteroate + L-Glutamate => ADP + 7,8-Dihydrofolate + H+ + Phosphate | cytosol | 6.3.2.12, 6.3.2.17 | CLOINNGCF_009696405_14595 | -
Dihydrofolate reductase | 7,8-Dihydrofolate + H+ + NADPH <=> NADP+ + 5,6,7,8-Tetrahydrofolate | cytosol | 1.5.1.3 | CLOINNGCF_009696405_01730 or CLOINNGCF_009696405_03120 or CLOINNGCF_009696405_09620 | -
Glutamyl-tRNA synthetase | ATP + L-Glutamate + TRNA (Glu) => AMP + L-Glutamyl-tRNA(Glu) + Diphosphate | cytosol | 6.1.1.17, 6.1.1.24 | CLOINNGCF_009696405_16745 | -
Glutamyl-tRNA reductase | L-Glutamyl-tRNA(Glu) + H+ + NADPH => L-Glutamate 1-semialdehyde + NADP+ + TRNA (Glu) | cytosol | 1.2.1.70 | CLOINNGCF_009696405_10290 | -
Glutamate-1-semialdehyde aminotransferase | L-Glutamate 1-semialdehyde <=> 5-Amino-4-oxopentanoate | cytosol | 5.4.3.8 | CLOINNGCF_009696405_10270 | -
Porphobilinogen synthase | 2 5-Amino-4-oxopentanoate => 2 H2O + H+ + Porphobilinogen | cytosol | 4.2.1.24 | CLOINNGCF_009696405_10275 | -
Hydroxymethylbilane synthase | H2O + 4 Porphobilinogen => Hydroxymethylbilane + 4 Ammonium | cytosol | 2.5.1.61, 4.3.1.8 | - | -
Uroporphyrinogen-III synthase | Hydroxymethylbilane => H2O + Uroporphyrinogen III | cytosol | 4.2.1.75 | CLOINNGCF_009696405_10280 | -
Uroporphyrinogen methyltransferase | 2 S-Adenosyl-L-methionine + Uroporphyrinogen III => 2 S-Adenosyl-L-homocysteine + Dihydrosirohydrochlorin + H+ | cytosol | 2.1.1.107 | CLOINNGCF_009696405_10265 or CLOINNGCF_009696405_10280 | -
Sirohydrochlorin dehydrogenase (NAD) | Dihydrosirohydrochlorin + NAD+ => H+ + NADH + Sirohydrochlorin | cytosol | 1.3.1.76 | CLOINNGCF_009696405_10265 | -
Sirohydrochlorin ferrochelatase | Fe2+ + Sirohydrochlorin => 3 H+ + Siroheme | cytosol | 4.99.1.4 | CLOINNGCF_009696405_10265 | -
Uroporphyrinogen decarboxylase (uroporphyrinogen III) | 4 H+ + Uroporphyrinogen III => 4 CO2 + Coproporphyrinogen III | cytosol | 4.1.1.37 | CLOINNGCF_009696405_14405 | -
Coproporphyrinogen oxidase (O2 required) | Coproporphyrinogen III + 2 H+ + O2 => 2 CO2 + 2 H2O + Protoporphyrinogen IX | cytosol | 1.3.3.3 | CLOINNGCF_009696405_09740 | -
Protoporphyrinogen oxidase (aerobic) | 1.5 O2 + Protoporphyrinogen IX => 3 H2O + Protoporphyrin | cytosol | 1.3.3.4 | CLOINNGCF_009696405_07030 or CLOINNGCF_009696405_12465 | -
Ferrochelatase | Fe2+ + Protoporphyrin => 2 H+ + Protoheme | cytosol | 4.99.1.1 | - | -
Protoporphyrinogen oxidase (anaerobic) | 3 Fumarate + Protoporphyrinogen IX => Protoporphyrin + 3 Succinate | cytosol | 1.3.3.4 | CLOINNGCF_009696405_12465 | -
O-Phospho-4-hydroxy-L-threonine:2-oxoglutarate aminotransferase | L-Glutamate + 2-Oxo-3-hydroxy-4-phosphobutanoate <=> 2-Oxoglutarate + O-Phospho-4-hydroxy-L-threonine | cytosol | 2.6.1.52 | CLOINNGCF_009696405_16900 | -
4-Hydroxy-L-threonine synthase | H2O + O-Phospho-4-hydroxy-L-threonine => 4-Hydroxy-L-threonine + Phosphate | cytosol | 4.2.3.1 | CLOINNGCF_009696405_02405 | -
4-Hydroxy-L-threonine kinase | 4-Hydroxy-L-threonine + ATP => ADP + H+ + O-Phospho-4-hydroxy-L-threonine | cytosol | 2.7.1 | - | -
S-adenosylmethione:2-demthylmenaquinole methyltransferase (menaquinone 8) | 2-Demethylmenaquinol 8 + S-Adenosyl-L-methionine => S-Adenosyl-L-homocysteine + H+ + Menaquinol 8 | cytosol | 2.1.1.163 | CLOINNGCF_009696405_05295 | -
L-aspartate oxidase | L-Aspartate + Fumarate => H+ + Iminoaspartate + Succinate | cytosol | 1.5.99 | CLOINNGCF_009696405_13140 | -
Quinolinate synthase | Dihydroxyacetone phosphate + Iminoaspartate => 2 H2O + Phosphate + Quinolinate | cytosol | 2.5.1.72 | CLOINNGCF_009696405_13135 | -
Nicotinate-nucleotide diphosphorylase (carboxylating) | 2 H+ + 5-Phospho-alpha-D-ribose 1-diphosphate + Quinolinate => CO2 + Nicotinate D-ribonucleotide + Diphosphate | cytosol | 2.4.2.19 | CLOINNGCF_009696405_13145 | -
3,4-Dihydroxy-2-butanone-4-phosphate synthase | D-Ribulose 5-phosphate => 3,4-dihydroxy-2-butanone 4-phosphate + Formate | cytosol | 4.1.99.12 | CLOINNGCF_009696405_06555 | -
Riboflavin synthase | 4-(1-D-Ribitylamino)-5-aminouracil + 3,4-dihydroxy-2-butanone 4-phosphate => 6,7-Dimethyl-8-(1-D-ribityl)lumazine + 2 H2O + Phosphate | cytosol | 2.5.1.78, 2.5.1.9 | CLOINNGCF_009696405_06550 or CLOINNGCF_009696405_06560 | -
Riboflavin synthase | 2 6,7-Dimethyl-8-(1-D-ribityl)lumazine => 4-(1-D-Ribitylamino)-5-aminouracil + Riboflavin C17H20N4O6 | cytosol | 2.5.1.9 | CLOINNGCF_009696405_06550 | -
Riboflavin kinase | ATP + Riboflavin C17H20N4O6 => ADP + FMN C17H19N4O9P + H+ | cytosol | 2.7.1.26 | CLOINNGCF_009696405_09380 | -
FMN adenylyltransferase | ATP + FMN C17H19N4O9P + H+ => FAD + Diphosphate | cytosol | 2.7.7.2 | CLOINNGCF_009696405_09380 | -
FMN reductase | FMN C17H19N4O9P + H+ + NADPH => Reduced FMN + NADP+ | cytosol | 1.5.1.-, 1.5.1.38, 1.5.1.39 | CLOINNGCF_009696405_05500 or CLOINNGCF_009696405_18285 | -
Erythrose 4-phosphate dehydrogenase | D-Erythrose 4-phosphate + H2O + NAD+ <=> 4-Phospho-D-erythronate + 2 H+ + NADH | cytosol | 1.2.1.72 | - | -
Erythronate 4-phosphate (4per) dehydrogenase | 4-Phospho-D-erythronate + NAD+ <=> H+ + NADH + 2-Oxo-3-hydroxy-4-phosphobutanoate | cytosol | 1.1.1.290 | CLOINNGCF_009696405_11165 | -
GDP diphosphokinase | ATP + GDP => AMP + H+ + Guanosine 3',5'-bis(diphosphate) | cytosol | 2.7.6.5 | CLOINNGCF_009696405_08645 | -
Guanosine-3',5'-bis(diphosphate) 3'-diphosphatase | H2O + Guanosine 3',5'-bis(diphosphate) => GDP + Diphosphate | cytosol | 3.1.7.2 | CLOINNGCF_009696405_08645 | -
GTP cyclohydrolase I | GTP + H2O => 2-Amino-4-hydroxy-6-(erythro-1,2,3-trihydroxypropyl)dihydropteridine triphosphate + Formate + H+ | cytosol | 3.5.4.16 | - | -
Dihydroneopterin triphosphate pyrophosphatase | 2-Amino-4-hydroxy-6-(erythro-1,2,3-trihydroxypropyl)dihydropteridine triphosphate + H2O => Dihydroneopterin monophosphate + H+ + Diphosphate | cytosol | 3.6.1.67 | CLOINNGCF_009696405_06365 or CLOINNGCF_009696405_14650 | -
Dihydroneopterin monophosphate dephosphorylase | Dihydroneopterin monophosphate + H2O => Dihydroneopterin + Phosphate | cytosol | 3.6.1.- | CLOINNGCF_009696405_06365 or CLOINNGCF_009696405_14650 | -
GTP cyclohydrolase II (25drapp) | GTP + 3 H2O => 2,5-Diamino-6-(ribosylamino)-4-(3H)-pyrimidinone 5'-phosphate + Formate + 2 H+ + Diphosphate | cytosol | 3.5.4.25 | CLOINNGCF_009696405_06555 | -
Diaminohydroxyphosphoribosylaminopryrimidine deaminase (25drapp) | 2,5-Diamino-6-(ribosylamino)-4-(3H)-pyrimidinone 5'-phosphate + H2O + H+ => 5-Amino-6-(5'-phosphoribosylamino)uracil + Ammonium | cytosol | 3.5.4.26 | CLOINNGCF_009696405_20020 | -
5-amino-6-(5-phosphoribosylamino)uracil reductase | 5-Amino-6-(5'-phosphoribosylamino)uracil + H+ + NADPH => 5-Amino-6-(5'-phosphoribitylamino)uracil + NADP+ | cytosol | 1.1.1.193 | CLOINNGCF_009696405_06565 or CLOINNGCF_009696405_20020 | -
Pyrimidine phosphatase | 5-Amino-6-(5'-phosphoribitylamino)uracil + H2O => 4-(1-D-Ribitylamino)-5-aminouracil + Phosphate | cytosol | 3.1.3.-, 3.1.3.104 | CLOINNGCF_009696405_02180 | -
GTP diphosphokinase | ATP + GTP => AMP + Guanosine 3'-diphosphate 5'-triphosphate + H+ | cytosol | 2.7.6.5 | CLOINNGCF_009696405_08645 or CLOINNGCF_009696405_09375 | -
Guanosine-5'-triphosphate,3'-diphosphate diphosphatase | Guanosine 3'-diphosphate 5'-triphosphate + H2O => H+ + Phosphate + Guanosine 3',5'-bis(diphosphate) | cytosol | 3.6.1.11, 3.6.1.40 | - | -
Hydroxyethylthiazole kinase | 4-Methyl-5-(2-hydroxyethyl)-thiazole + ATP => 4-Methyl-5-(2-phosphoethyl)-thiazole + ADP + H+ | cytosol | 2.7.1.50 | CLOINNGCF_009696405_02790 or CLOINNGCF_009696405_04580 | -
Hydroxymethylpyrimidine kinase (ATP) | 4-Amino-5-hydroxymethyl-2-methylpyrimidine + ATP => 4-Amino-2-methyl-5-phosphomethylpyrimidine + ADP + H+ | cytosol | 2.7.1.49 | CLOINNGCF_009696405_21200 | -
Phosphomethylpyrimidine kinase | 4-Amino-2-methyl-5-phosphomethylpyrimidine + ATP => 2-Methyl-4-amino-5-hydroxymethylpyrimidine diphosphate + ADP | cytosol | 2.7.4.7 | CLOINNGCF_009696405_17190 or CLOINNGCF_009696405_21200 | -
2-Methyl-4-amino-5-hydroxymethylpyrimidine diphosphatase | 2-Methyl-4-amino-5-hydroxymethylpyrimidine diphosphate + H2O => 4-Amino-2-methyl-5-phosphomethylpyrimidine + H+ + Phosphate | cytosol | - | CLOINNGCF_009696405_02175 or CLOINNGCF_009696405_11975 | -
Isochorismate synthase | Chorismate <=> Isochorismate | cytosol | 5.4.4.2 | - | -
Isochorismatase | H2O + Isochorismate => 2,3-Dihydro-2,3-dihydroxybenzoate + Pyruvate | cytosol | 3.3.2.1 | CLOINNGCF_009696405_02265 or CLOINNGCF_009696405_15100 or CLOINNGCF_009696405_16060 | -
2,3-dihydro-2,3-dihydroxybenzoate dehydrogenase | 2,3-Dihydro-2,3-dihydroxybenzoate + NAD+ <=> 2,3-Dihydroxybenzoate + H+ + NADH | cytosol | 1.3.1.28 | CLOINNGCF_009696405_17595 | -
L threonine kinase | ATP + L-Threonine => ADP + H+ + L-Threonine O-3-phosphate | cytosol | 2.7.1.177 | CLOINNGCF_009696405_16285 or CLOINNGCF_009696405_16405 | -
3-methyl-2-oxobutanoate hydroxymethyltransferase | 3-Methyl-2-oxobutanoate + H2O + 5,10-Methylenetetrahydrofolate => 2-Dehydropantoate + 5,6,7,8-Tetrahydrofolate | cytosol | 2.1.2.11 | - | -
2-dehydropantoate 2-reductase | 2-Dehydropantoate + H+ + NADPH => NADP+ + (R)-Pantoate | cytosol | 1.1.1.169 | CLOINNGCF_009696405_11405 or CLOINNGCF_009696405_19525 | -
Pantothenate synthase | Beta-Alanine + ATP + (R)-Pantoate => AMP + H+ + (R)-Pantothenate + Diphosphate | cytosol | 6.3.2.1 | - | -
Pantothenate kinase | ATP + (R)-Pantothenate => D-4'-Phosphopantothenate + ADP + H+ | cytosol | 2.7.1.33 | CLOINNGCF_009696405_03410 or CLOINNGCF_009696405_17505 | -
Phosphopantothenate-cysteine ligase | D-4'-Phosphopantothenate + CTP + L-Cysteine => N-((R)-4-Phosphopantothenoyl)-L-cysteine + CMP + H+ + Diphosphate | cytosol | 6.3.2.5 | CLOINNGCF_009696405_17510 | -
Phosphopantothenoylcysteine decarboxylase | N-((R)-4-Phosphopantothenoyl)-L-cysteine + H+ => CO2 + Pantetheine 4'-phosphate | cytosol | 4.1.1.36 | CLOINNGCF_009696405_17510 | -
Pantetheine-phosphate adenylyltransferase | ATP + H+ + Pantetheine 4'-phosphate => Dephospho-CoA + Diphosphate | cytosol | 2.7.7.3 | CLOINNGCF_009696405_10385 | -
Dephospho-CoA kinase | ATP + Dephospho-CoA => ADP + CoA + H+ | cytosol | 2.7.1.24 | CLOINNGCF_009696405_14925 | -
NAD diphosphatase | H2O + NAD+ => AMP + 2 H+ + NMN | cytosol | 3.6.1.22, 3.6.1.9 | CLOINNGCF_009696405_14200 | -
Nicotinamide-nucleotide adenylyltransferase | ATP + H+ + NMN => NAD+ + Diphosphate | cytosol | 2.7.7.1, 2.7.7.18 | CLOINNGCF_009696405_10135 | -
NAD kinase | ATP + NAD+ => ADP + H+ + NADP+ | cytosol | 2.7.1.23 | CLOINNGCF_009696405_04880 | -
NAD synthase (nh3) | ATP + Deamino-NAD+ + Ammonium => AMP + H+ + NAD+ + Diphosphate | cytosol | 6.3.1.5, 6.3.5.1 | CLOINNGCF_009696405_20050 | -
Naphthoate synthase | O-Succinylbenzoyl-CoA => CoA + 1,4-Dihydroxy-2-naphthoate | cytosol | 4.1.3.36 | CLOINNGCF_009696405_18790 | -
PDBL_4 | Dihydroxyacetone phosphate + L-Glutamine + Alpha-D-Ribose 5-phosphate => L-Glutamate + 3 H2O + H+ + Phosphate + Pyridoxal 5'-phosphate | cytosol | - | - | -
Pyridoxal 5-phosphate phosphatase | H2O + Pyridoxal 5'-phosphate => Phosphate + Pyridoxal | cytosol | 3.1.3.74 | CLOINNGCF_009696405_11975 or CLOINNGCF_009696405_12625 or CLOINNGCF_009696405_12875 | -
Pyridoxal kinase | ATP + Pyridoxal => ADP + H+ + Pyridoxal 5'-phosphate | cytosol | 2.7.1.35 | - | -
Ribosylnicotinamide kinase | ATP + N Ribosylnicotinamide => ADP + H+ + NMN | cytosol | 2.7.1.22 | - | -

Subsystem: Cofactor and Prosthetic Group Biosynthesis